# Biosynthesis of cofactors - Brachyspira pilosicoli 95/1000
KEGG pathway bpo01240
Organism: Brachyspira pilosicoli 95/1000 (Prokaryotes > Bacteria > Spirochaetota > Brachyspira)
The steps and any description are KEGG's general ones. This genome's genes are matched to them by orthology.
Class: Pathway map

[Coenzyme A biosynthesis, pantothenate => CoA (module M00120, complete in this genome)]
(1) Pantothenate => D-4'-Phosphopantothenate. ATP + Pantothenate <=> ADP + D-4'-Phosphopantothenate (R03018, EC 2.7.1.33). Catalysed by type III pantothenate kinase: BP951000_0806.
(2) D-4'-Phosphopantothenate => (R)-4'-Phosphopantothenoyl-L-cysteine. CTP + D-4'-Phosphopantothenate + L-Cysteine <=> CMP + Diphosphate + (R)-4'-Phosphopantothenoyl-L-cysteine (R04231, EC 6.3.2.5). Catalysed by phosphopantothenoylcysteine decarboxylase / phosphopantothenate---cysteine ligase: dfp (BP951000_1708).
(3) (R)-4'-Phosphopantothenoyl-L-cysteine => Pantetheine 4'-phosphate. (R)-4'-Phosphopantothenoyl-L-cysteine <=> Pantetheine 4'-phosphate + CO2 (R03269, EC 4.1.1.36). Catalysed by phosphopantothenoylcysteine decarboxylase / phosphopantothenate---cysteine ligase: dfp.
(4) Pantetheine 4'-phosphate => Dephospho-CoA. ATP + Pantetheine 4'-phosphate <=> Diphosphate + Dephospho-CoA (R03035, EC 2.7.7.3). Catalysed by pantetheine-phosphate adenylyltransferase: coaD (BP951000_1722).
(5) Dephospho-CoA => CoA. ATP + Dephospho-CoA <=> ADP + CoA (R00130, EC 2.7.1.24). Catalysed by dephospho-CoA kinase: coaE (BP951000_0547).

[C1-unit interconversion, prokaryotes (module M00140, complete in this genome)]
(1) Tetrahydrofolate => 5,10-Methylenetetrahydrofolate. 5,10-Methylenetetrahydrofolate + Glycine + H2O <=> Tetrahydrofolate + L-Serine (R00945, EC 2.1.2.1). Catalysed by glycine hydroxymethyltransferase: glyA (BP951000_1528).
(2) 5,10-Methylenetetrahydrofolate <=> 5,10-Methenyltetrahydrofolate. 5,10-Methylenetetrahydrofolate + NADP+ <=> 5,10-Methenyltetrahydrofolate + NADPH (R01220, EC 1.5.1.5). Catalysed by methylenetetrahydrofolate dehydrogenase (NADP+) / methenyltetrahydrofolate cyclohydrolase: folD (BP951000_1242).
(3) 5,10-Methenyltetrahydrofolate <=> 10-Formyltetrahydrofolate. 5,10-Methenyltetrahydrofolate + H2O <=> 10-Formyltetrahydrofolate + H+ (R01655, EC 3.5.4.9). Catalysed by methylenetetrahydrofolate dehydrogenase (NADP+) / methenyltetrahydrofolate cyclohydrolase: folD.
(4) 10-Formyltetrahydrofolate => Tetrahydrofolate. Tetrahydrofolate + Formate + ATP <=> ADP + Orthophosphate + 10-Formyltetrahydrofolate (R00943, EC 6.3.4.3). Catalysed by formate--tetrahydrofolate ligase: fhs (BP951000_1694).

[Riboflavin biosynthesis, plants and bacteria, GTP => riboflavin/FMN/FAD (module M00125, partly present)]
(1) GTP => 2,5-Diamino-6-(5-phospho-D-ribosylamino)pyrimidin-4(3H)-one. GTP + 4 H2O <=> Formate + 2,5-Diamino-6-(5-phospho-D-ribosylamino)pyrimidin-4(3H)-one + 2 Orthophosphate (R00425, EC 3.5.4.25). Catalysed by 3,4-dihydroxy 2-butanone 4-phosphate synthase / GTP cyclohydrolase II: ribAB (BP951000_1424).
(2) 2,5-Diamino-6-(5-phospho-D-ribosylamino)pyrimidin-4(3H)-one => 5-Amino-6-(5'-phosphoribosylamino)uracil. 2,5-Diamino-6-(5-phospho-D-ribosylamino)pyrimidin-4(3H)-one + H2O <=> 5-Amino-6-(5'-phosphoribosylamino)uracil + Ammonia (R03459, EC 3.5.4.26). Catalysed by diaminohydroxyphosphoribosylaminopyrimidine deaminase / 5-amino-6-(5-phosphoribosylamino)uracil reductase: ribD (BP951000_1422).
(3) 5-Amino-6-(5'-phosphoribosylamino)uracil => 5-Amino-6-(5'-phospho-D-ribitylamino)uracil. 5-Amino-6-(5'-phospho-D-ribitylamino)uracil + NADP+ <=> 5-Amino-6-(5'-phosphoribosylamino)uracil + NADPH + H+ (R03458, EC 1.1.1.193). Catalysed by diaminohydroxyphosphoribosylaminopyrimidine deaminase / 5-amino-6-(5-phosphoribosylamino)uracil reductase: ribD.
(4) 5-Amino-6-(5'-phospho-D-ribitylamino)uracil => 5-Amino-6-(1-D-ribitylamino)uracil. Reaction R07280. No gene is listed for this step.
(5) New starting compound: D-Ribulose 5-phosphate => L-3,4-Dihydroxybutan-2-one 4-phosphate. D-Ribulose 5-phosphate <=> L-3,4-Dihydroxybutan-2-one 4-phosphate + Formate (R07281, EC 4.1.99.12). Catalysed by 3,4-dihydroxy 2-butanone 4-phosphate synthase / GTP cyclohydrolase II: ribAB.
(6) 5-Amino-6-(1-D-ribitylamino)uracil + L-3,4-Dihydroxybutan-2-one 4-phosphate => 6,7-Dimethyl-8-(D-ribityl)lumazine. 5-Amino-6-(1-D-ribitylamino)uracil + L-3,4-Dihydroxybutan-2-one 4-phosphate <=> 6,7-Dimethyl-8-(D-ribityl)lumazine + 2 H2O + Orthophosphate (R04457, EC 2.5.1.78). Catalysed by 6,7-dimethyl-8-ribityllumazine synthase: ribH (BP951000_1425).
(7) 6,7-Dimethyl-8-(D-ribityl)lumazine => Riboflavin. 2 6,7-Dimethyl-8-(D-ribityl)lumazine <=> Riboflavin + 5-Amino-6-(1-D-ribitylamino)uracil (R00066, EC 2.5.1.9). Catalysed by riboflavin synthase: BP951000_1423.
(8) Riboflavin => FMN. ATP + Riboflavin <=> ADP + FMN (R00549, EC 2.7.1.26). Catalysed by riboflavin kinase / FMN adenylyltransferase: ribF (BP951000_1626).
(9) FMN => FAD. ATP + FMN <=> Diphosphate + FAD (R00161, EC 2.7.7.2). Catalysed by riboflavin kinase / FMN adenylyltransferase: ribF.

[Pimeloyl-ACP biosynthesis, BioC-BioH pathway, malonyl-ACP => pimeloyl-ACP (module M00572, partly present)]
(1) Malonyl-[acyl-carrier protein] => Malonyl-[acp] methyl ester. Reaction R09543. No gene is listed for this step.
(2) Malonyl-[acp] methyl ester => 3-Ketoglutaryl-[acp] methyl ester. Malonyl-[acp] methyl ester + Malonyl-[acyl-carrier protein] <=> 3-Ketoglutaryl-[acp] methyl ester + CO2 + Acyl-carrier protein (R10115, EC 2.3.1.179). Catalysed by 3-oxoacyl-[acyl-carrier-protein] synthase II: fabF (BP951000_0532).
(3) 3-Ketoglutaryl-[acp] methyl ester => 3-Hydroxyglutaryl-[acp] methyl ester. 3-Ketoglutaryl-[acp] methyl ester + NADPH + H+ <=> 3-Hydroxyglutaryl-[acp] methyl ester + NADP+ (R10116, EC 1.1.1.100). Catalysed by 3-oxoacyl-[acyl-carrier protein] reductase: fabG (BP951000_0534), fabG (BP951000_0638).
(4) 3-Hydroxyglutaryl-[acp] methyl ester => Enoylglutaryl-[acp] methyl ester. 3-Hydroxyglutaryl-[acp] methyl ester <=> Enoylglutaryl-[acp] methyl ester + H2O (R10117, EC 4.2.1.59). Catalysed by 3-hydroxyacyl-[acyl-carrier-protein] dehydratase: fabZ (BP951000_0773).
(5) Enoylglutaryl-[acp] methyl ester => Glutaryl-[acp] methyl ester. Reaction R10118. No gene is listed for this step.
(6) Glutaryl-[acp] methyl ester => 3-Ketopimeloyl-[acp] methyl ester. Glutaryl-[acp] methyl ester + Malonyl-[acyl-carrier protein] <=> 3-Ketopimeloyl-[acp] methyl ester + CO2 + Acyl-carrier protein (R10119, EC 2.3.1.179). Catalysed by 3-oxoacyl-[acyl-carrier-protein] synthase II: fabF.
(7) 3-Ketopimeloyl-[acp] methyl ester => 3-Hydroxypimeloyl-[acp] methyl ester. 3-Ketopimeloyl-[acp] methyl ester + NADPH + H+ <=> 3-Hydroxypimeloyl-[acp] methyl ester + NADP+ (R10120, EC 1.1.1.100). Catalysed by 3-oxoacyl-[acyl-carrier protein] reductase: fabG.
(8) 3-Hydroxypimeloyl-[acp] methyl ester => Enoylpimeloyl-[acp] methyl ester. 3-Hydroxypimeloyl-[acp] methyl ester <=> Enoylpimeloyl-[acp] methyl ester + H2O (R10121, EC 4.2.1.59). Catalysed by 3-hydroxyacyl-[acyl-carrier-protein] dehydratase: fabZ.
(9) Enoylpimeloyl-[acp] methyl ester => Pimeloyl-[acyl-carrier protein] methyl ester. Reaction R10122. No gene is listed for this step.
(10) Pimeloyl-[acyl-carrier protein] methyl ester => Pimeloyl-[acyl-carrier protein]. Reaction R09725. No gene is listed for this step.

[Molybdenum cofactor biosynthesis, GTP => molybdenum cofactor (module M00880, partly present)]
(1) GTP => (8S)-3',8-Cyclo-7,8-dihydroguanosine 5'-triphosphate. GTP + S-Adenosyl-L-methionine + Reduced acceptor <=> (8S)-3',8-Cyclo-7,8-dihydroguanosine 5'-triphosphate + 5'-Deoxyadenosine + L-Methionine + Acceptor (R09394, EC 4.1.99.22). Catalysed by GTP 3',8-cyclase: moaA (BP951000_0157).
(2) (8S)-3',8-Cyclo-7,8-dihydroguanosine 5'-triphosphate => Precursor Z. (8S)-3',8-Cyclo-7,8-dihydroguanosine 5'-triphosphate + H2O <=> Precursor Z + Diphosphate (R11372, EC 4.6.1.17). Catalysed by cyclic pyranopterin monophosphate synthase: moaC (BP951000_0156).
(3) Precursor Z => Molybdopterin. Reaction R09395. No gene is listed for this step.
(4) Molybdopterin => Adenylated molybdopterin. ATP + Molybdopterin <=> Diphosphate + Adenylated molybdopterin (R09726, EC 2.7.7.75). Catalysed by molybdopterin adenylyltransferase: mogA (BP951000_0162).
(5) Adenylated molybdopterin => Molybdoenzyme molybdenum cofactor. Adenylated molybdopterin + Molybdate <=> Molybdoenzyme molybdenum cofactor + AMP + H2O (R09735, EC 2.10.1.1). Catalysed by molybdopterin molybdotransferase: moeA (BP951000_0158).

[Adenine ribonucleotide biosynthesis, IMP => ADP,ATP (module M00049, partly present)]
(1) IMP => N6-(1,2-Dicarboxyethyl)-AMP. GTP + IMP + L-Aspartate <=> GDP + Orthophosphate + N6-(1,2-Dicarboxyethyl)-AMP (R01135, EC 6.3.4.4). Catalysed by adenylosuccinate synthase: purA (BP951000_0970).
(2) N6-(1,2-Dicarboxyethyl)-AMP => AMP. N6-(1,2-Dicarboxyethyl)-AMP <=> Fumarate + AMP (R01083, EC 4.3.2.2). Catalysed by adenylosuccinate lyase: purB (BP951000_1319).
(3) AMP => ADP. ATP + AMP <=> 2 ADP (R00127, EC 2.7.4.3). Catalysed by adenylate kinase: adk (BP951000_2312).
(4) ADP => ATP. Reaction R00331. No gene is listed for this step.

[Pyrimidine ribonucleotide biosynthesis, UMP => UDP/UTP,CDP/CTP (module M00052, partly present)]
(1) UMP <=> UDP. ATP + UMP <=> ADP + UDP (R00158, EC 2.7.4.22). Catalysed by uridylate kinase: pryH (BP951000_0576).
(2) UDP <=> UTP. Reaction R00156. No gene is listed for this step.
(3) UTP => CTP. ATP + UTP + Ammonia <=> ADP + Orthophosphate + CTP (R00571, EC 6.3.4.2). Catalysed by CTP synthase: pyrG (BP951000_1986). Alternatively: ATP + UTP + L-Glutamine + H2O <=> ADP + Orthophosphate + CTP + L-Glutamate (R00573, EC 6.3.4.2). Catalysed by CTP synthase: pyrG.
(4) CTP <=> CDP. Reaction R00570. No gene is listed for this step.

[Biotin biosynthesis, pimeloyl-ACP/CoA => biotin (module M00123, partly present)]
(1) Pimeloyl-[acyl-carrier protein] => 8-Amino-7-oxononanoate. Reaction R10124. No gene is listed for this step.
(2) New starting compound: Pimeloyl-CoA => 8-Amino-7-oxononanoate. Reaction R03210. No gene is listed for this step.
(3) 8-Amino-7-oxononanoate => 7,8-Diaminononanoate. S-Adenosyl-L-methionine + 8-Amino-7-oxononanoate <=> S-Adenosyl-4-methylthio-2-oxobutanoate + 7,8-Diaminononanoate (R03231, EC 2.6.1.62). Catalysed by adenosylmethionine---8-amino-7-oxononanoate aminotransferase: bioA (BP951000_0794).
(4) 7,8-Diaminononanoate => Dethiobiotin. ATP + 7,8-Diaminononanoate + CO2 <=> ADP + Orthophosphate + Dethiobiotin (R03182, EC 6.3.3.3). Catalysed by dethiobiotin synthetase: bioD (BP951000_0793).
(5) Dethiobiotin => Biotin. Dethiobiotin + Sulfur donor + 2 S-Adenosyl-L-methionine + 2 e- + 2 H+ <=> Biotin + 2 L-Methionine + 2 5'-Deoxyadenosine (R01078, EC 2.8.1.6). Catalysed by biotin synthase: bioB (BP951000_0792), BP951000_2015.

[Thiamine biosynthesis, archaea, AIR (+ NAD+) => TMP/TPP (module M00896, partly present)]
(1) Glycine + NAD+ => ADP-5-ethyl-4-methylthiazole-2-carboxylate. Reaction R12026. No gene is listed for this step.
(2) ADP-5-ethyl-4-methylthiazole-2-carboxylate => 2-(2-Carboxy-4-methylthiazol-5-yl)ethyl phosphate. Reaction R10711. No gene is listed for this step.
(3) New starting compound: Aminoimidazole ribotide => 4-Amino-2-methyl-5-(phosphooxymethyl)pyrimidine. Reaction R03472. No gene is listed for this step.
(4) 4-Amino-2-methyl-5-(phosphooxymethyl)pyrimidine => 4-Amino-5-hydroxymethyl-2-methylpyrimidine diphosphate. ATP + 4-Amino-2-methyl-5-(phosphooxymethyl)pyrimidine <=> ADP + 4-Amino-5-hydroxymethyl-2-methylpyrimidine diphosphate (R04509, EC 2.7.4.7). Catalysed by hydroxymethylpyrimidine/phosphomethylpyrimidine kinase: thiD (BP951000_1553).
(5) 4-Amino-5-hydroxymethyl-2-methylpyrimidine diphosphate + 2-(2-Carboxy-4-methylthiazol-5-yl)ethyl phosphate => Thiamin monophosphate. 4-Amino-5-hydroxymethyl-2-methylpyrimidine diphosphate + 2-(2-Carboxy-4-methylthiazol-5-yl)ethyl phosphate <=> Thiamin monophosphate + Diphosphate + CO2 (R10712, EC 2.5.1.3). Catalysed by thiamine-phosphate pyrophosphorylase: thiE (BP951000_0589).
(6) Thiamin monophosphate => Thiamin diphosphate. ATP + Thiamin monophosphate <=> ADP + Thiamin diphosphate (R00617, EC 2.7.4.16). Catalysed by thiamine-monophosphate kinase: BP951000_1769.

[Further reactions]
- L-Glutamate => L-Glutamyl-tRNA(Glu). tRNA(Glu) + L-Glutamate + ATP <=> L-Glutamyl-tRNA(Glu) + Diphosphate + AMP (R05578, EC 6.1.1.24). Catalysed by nondiscriminating glutamyl-tRNA synthetase: gltX (BP951000_0313).
- Protoporphyrin => Heme. Protoporphyrin + Fe2+ <=> Heme + 2 H+ (R00310, EC 4.98.1.1). Catalysed by protoporphyrin/coproporphyrin ferrochelatase: hemH (BP951000_2168).
- L-Tyrosine => Iminoglycine. L-Tyrosine + S-Adenosyl-L-methionine + Reduced acceptor <=> Iminoglycine + 4-Cresol + 5'-Deoxyadenosine + L-Methionine + Acceptor (R10246, EC 4.1.99.19). Catalysed by 2-iminoacetate synthase: thiH (BP951000_2017).
- Adenosyl cobyrinate hexaamide => Adenosyl cobinamide. ATP + Adenosyl cobyrinate hexaamide + (R)-1-Aminopropan-2-ol <=> ADP + Orthophosphate + Adenosyl cobinamide (R07302, EC 6.3.1.10). Catalysed by adenosylcobinamide-phosphate synthase: cobD (BP951000_1963).
- Adenosyl cobyrinate hexaamide => Adenosyl cobinamide phosphate. Adenosyl cobyrinate hexaamide + D-1-Aminopropan-2-ol O-phosphate + ATP <=> Adenosyl cobinamide phosphate + ADP + Orthophosphate (R06529, EC 6.3.1.10). Catalysed by adenosylcobinamide-phosphate synthase: cobD.
- N1-(5-Phospho-alpha-D-ribosyl)-5,6-dimethylbenzimidazole => alpha-Ribazole. N1-(5-Phospho-alpha-D-ribosyl)-5,6-dimethylbenzimidazole + H2O <=> alpha-Ribazole + Orthophosphate (R04594, EC 3.1.3.73). Catalysed by alpha-ribazole phosphatase: BP951000_1962.
- Coproporphyrin III => Fe-coproporphyrin III. Fe-coproporphyrin III + 2 H+ <=> Coproporphyrin III + Fe2+ (R11329, EC 4.99.1.9). Catalysed by protoporphyrin/coproporphyrin ferrochelatase: hemH.
- Nicotinate D-ribonucleotide => Deamino-NAD+. ATP + Nicotinate D-ribonucleotide <=> Diphosphate + Deamino-NAD+ (R03005, EC 2.7.7.18). Catalysed by nicotinate-nucleotide adenylyltransferase: nadD (BP951000_0112).
- Deamino-NAD+ => NAD+. ATP + Deamino-NAD+ + L-Glutamine + H2O <=> AMP + Diphosphate + NAD+ + L-Glutamate (R00257, EC 6.3.5.1). Catalysed by NAD+ synthase (glutamine-hydrolysing): nadE (BP951000_2285).
- D-Fructose 6-phosphate => D-Mannose 6-phosphate. D-Mannose 6-phosphate <=> D-Fructose 6-phosphate (R00772, EC 5.3.1.8). Catalysed by mannose-6-phosphate isomerase: manA (BP951000_0495).
- Dihydropteroate => Dihydrofolate. ATP + Dihydropteroate + L-Glutamate <=> ADP + Orthophosphate + Dihydrofolate (R02237, EC 6.3.2.12, 6.3.2.17). Catalysed by dihydrofolate synthase / folylpolyglutamate synthase: folC (BP951000_0623).
- Dihydrofolate <=> Tetrahydrofolate. Tetrahydrofolate + NAD+ <=> Dihydrofolate + NADH + H+ (R00936, EC 1.5.1.3). Catalysed by dihydrofolate reductase: folA (BP951000_2209).
- Dihydrofolate <=> Tetrahydrofolate. Tetrahydrofolate + NADP+ <=> Dihydrofolate + NADPH + H+ (R00939, EC 1.5.1.3). Catalysed by dihydrofolate reductase: folA.
- UDP-glucose => UDP-glucuronate. UDP-glucose + H2O + 2 NAD+ <=> UDP-glucuronate + 2 NADH + 2 H+ (R00286, EC 1.1.1.22). Catalysed by UDPglucose 6-dehydrogenase: ugd (BP951000_0339).
- Thiamin monophosphate => Thiamine. Thiamin monophosphate + H2O <=> Thiamine + Orthophosphate (R02135, EC 3.1.3.1). Catalysed by alkaline phosphatase: alp (BP951000_0693).
- L-Glutamine => Carbamoyl phosphate. 2 ATP + L-Glutamine + HCO3- + H2O <=> 2 ADP + Orthophosphate + L-Glutamate + Carbamoyl phosphate (R00575, EC 6.3.5.5). Catalysed by carbamoyl-phosphate synthase large subunit: carB (BP951000_0260); carbamoyl-phosphate synthase small subunit: carA (BP951000_0259).
- Carbamoyl phosphate => N-Carbamoyl-L-aspartate. Carbamoyl phosphate + L-Aspartate <=> Orthophosphate + N-Carbamoyl-L-aspartate (R01397, EC 2.1.3.2). Catalysed by aspartate carbamoyltransferase catalytic subunit: pyrB (BP951000_0110).
- N-Carbamoyl-L-aspartate => (S)-Dihydroorotate. (S)-Dihydroorotate + H2O <=> N-Carbamoyl-L-aspartate (R01993, EC 3.5.2.3). Catalysed by dihydroorotase: BP951000_0111.
- (S)-Dihydroorotate => Orotate. (S)-Dihydroorotate + NAD+ <=> Orotate + H+ + NADH (R01869, EC 1.3.1.14). Catalysed by dihydroorotate dehydrogenase electron transfer subunit: pyrK (BP951000_1069); dihydroorotate dehydrogenase (NAD+) catalytic subunit: BP951000_1070.
- Orotidine 5'-phosphate => UMP. Orotidine 5'-phosphate <=> UMP + CO2 (R00965, EC 4.1.1.23). Catalysed by orotidine-5'-phosphate decarboxylase: pyrFE (BP951000_1071).
- L-Aspartate => beta-Alanine. L-Aspartate <=> beta-Alanine + CO2 (R00489, EC 4.1.1.11). Catalysed by aspartate 1-decarboxylase: panD (BP951000_0085).
- 3-Aminopropanal => beta-Alanine. 3-Aminopropanal + NAD+ + H2O <=> beta-Alanine + NADH + H+ (R00904, EC 1.2.1.3). Catalysed by aldehyde dehydrogenase (NAD+): ywdH (BP951000_2213).
- 8-Amino-7-(carboxyamino)nonanoate => Dethiobiotin. 8-Amino-7-(carboxyamino)nonanoate + ATP <=> Dethiobiotin + ADP + Orthophosphate (R12934, EC 6.3.3.3). Catalysed by dethiobiotin synthetase: bioD.
- 7,8-Dihydroneopterin 3'-triphosphate => 7,8-Dihydroneopterin. 7,8-Dihydroneopterin 3'-triphosphate + 3 H2O <=> 7,8-Dihydroneopterin + 3 Orthophosphate (R04620, EC 3.1.3.1). Catalysed by alkaline phosphatase: alp.
- 4-Methyl-5-(2-phosphooxyethyl)thiazole + 4-Amino-5-hydroxymethyl-2-methylpyrimidine diphosphate => Thiamin monophosphate. 4-Amino-5-hydroxymethyl-2-methylpyrimidine diphosphate + 4-Methyl-5-(2-phosphooxyethyl)thiazole <=> Diphosphate + Thiamin monophosphate (R03223, EC 2.5.1.3). Catalysed by thiamine-phosphate pyrophosphorylase: thiE.
- NAD+ => NADP+. ATP + NAD+ <=> ADP + NADP+ (R00104, EC 2.7.1.23). Catalysed by NAD+ kinase: ppnK (BP951000_1966).
- Dihydrofolate <=> Folate. Dihydrofolate + NAD+ <=> Folate + NADH + H+ (R02235, EC 1.5.1.3). Catalysed by dihydrofolate reductase: folA.
- Folate => Tetrahydrofolate. Tetrahydrofolate + 2 NAD+ <=> Folate + 2 NADH + 2 H+ (R00937, EC 1.5.1.3). Catalysed by dihydrofolate reductase: folA.
- Tetrahydrofolate <=> THF-L-glutamate. ATP + Tetrahydrofolate + L-Glutamate <=> ADP + Orthophosphate + THF-L-glutamate (R00942, EC 6.3.2.17). Catalysed by dihydrofolate synthase / folylpolyglutamate synthase: folC.
- Folate => Tetrahydrofolate. Tetrahydrofolate + 2 NADP+ <=> Folate + 2 NADPH + 2 H+ (R00940, EC 1.5.1.3). Catalysed by dihydrofolate reductase: folA.
- Dihydrofolate <=> Folate. Dihydrofolate + NADP+ <=> Folate + NADPH + H+ (R02236, EC 1.5.1.3). Catalysed by dihydrofolate reductase: folA.
- Thiamine => 5-(2-Hydroxyethyl)-4-methylthiazole + 4-Amino-5-hydroxymethyl-2-methylpyrimidine. Thiamine + H2O <=> 4-Amino-5-hydroxymethyl-2-methylpyrimidine + 5-(2-Hydroxyethyl)-4-methylthiazole + H+ (R02133, EC 3.5.99.2). Catalysed by thiaminase (transcriptional activator TenA): tenA (BP951000_0072).
- 4-Amino-5-hydroxymethyl-2-methylpyrimidine => 4-Amino-2-methyl-5-(phosphooxymethyl)pyrimidine. ATP + 4-Amino-5-hydroxymethyl-2-methylpyrimidine <=> ADP + 4-Amino-2-methyl-5-(phosphooxymethyl)pyrimidine (R03471, EC 2.7.1.49). Catalysed by hydroxymethylpyrimidine/phosphomethylpyrimidine kinase: thiD.
- 5-(2-Hydroxyethyl)-4-methylthiazole => 4-Methyl-5-(2-phosphooxyethyl)thiazole. ATP + 5-(2-Hydroxyethyl)-4-methylthiazole <=> ADP + 4-Methyl-5-(2-phosphooxyethyl)thiazole (R04448, EC 2.7.1.50). Catalysed by hydroxyethylthiazole kinase: thiM (BP951000_2087).
- Pyridoxal <=> Pyridoxal phosphate. ATP + Pyridoxal <=> ADP + Pyridoxal phosphate (R00174, EC 2.7.1.35). Catalysed by pyridoxine kinase: pdxY (BP951000_0024).
- L-Methionine => S-Adenosyl-L-methionine. Orthophosphate + Diphosphate + S-Adenosyl-L-methionine <=> ATP + L-Methionine + H2O (R00177, EC 2.5.1.6). Catalysed by S-adenosylmethionine synthetase: metK (BP951000_2097).
- Nicotinamide => Nicotinate. Nicotinamide + H2O <=> Nicotinate + Ammonia (R01268, EC 3.5.1.19). Catalysed by nicotinamidase/pyrazinamidase: pncA (BP951000_0315).
- Nicotinate => Nicotinate D-ribonucleotide. Nicotinate D-ribonucleotide + Diphosphate + ADP + Orthophosphate <=> Nicotinate + 5-Phospho-alpha-D-ribose 1-diphosphate + ATP + H2O + H+ (R01724, EC 6.3.4.21). Catalysed by nicotinate phosphoribosyltransferase: pncB (BP951000_1713).
- Pyridoxine <=> Pyridoxine phosphate. ATP + Pyridoxine <=> ADP + Pyridoxine phosphate (R01909, EC 2.7.1.35). Catalysed by pyridoxine kinase: pdxY.
- L-Cysteine => [Enzyme]-S-sulfanylcysteine. [Enzyme]-cysteine + L-Cysteine <=> [Enzyme]-S-sulfanylcysteine + L-Alanine (R07460, EC 2.8.1.7). Catalysed by cysteine desulfurase: nifS (BP951000_0247).
- 7,8-Dihydrobiopterin => Tetrahydrobiopterin. Tetrahydrobiopterin + NADP+ <=> 7,8-Dihydrobiopterin + NADPH + H+ (R11765, EC 1.5.1.3). Catalysed by dihydrofolate reductase: folA.
- THF-polyglutamate <=> THF-polyglutamate. ATP + THF-polyglutamate(n) + L-Glutamate <=> ADP + Orthophosphate + THF-polyglutamate(n+1) (R04241, EC 6.3.2.17). Catalysed by dihydrofolate synthase / folylpolyglutamate synthase: folC.

[Modules complete in this genome]
- C1-unit interconversion, prokaryotes (M00140)
- Coenzyme A biosynthesis, pantothenate => CoA (M00120)
